A KEGG organism pathway
Organism: Yersinia hibernica CFS1934 (Prokaryotes > Bacteria > Enterobacteria > Yersinia)
The steps and any description are KEGG's general ones. This genome's genes are matched to them by orthology.

Reaction sequence 1
(1) Pyruvate => (S)-2-Acetolactate. (S)-2-Acetolactate + CO2 <=> 2 Pyruvate (R00226, EC 2.2.1.6). Catalysed by acetolactate synthase I/II/III large subunit: D5F51_00790, D5F51_03885, D5F51_08595; acetolactate synthase I/III small subunit: ilvN (D5F51_03890), D5F51_08590; acetolactate synthase II small subunit: D5F51_00795.
(2) (S)-2-Acetolactate <=> 3-Hydroxy-3-methyl-2-oxobutanoic acid (R05071, EC 1.1.1.86). Catalysed by ketol-acid reductoisomerase: D5F51_00820.
(3) 3-Hydroxy-3-methyl-2-oxobutanoic acid => (R)-2,3-Dihydroxy-3-methylbutanoate. (R)-2,3-Dihydroxy-3-methylbutanoate + NADP+ <=> 3-Hydroxy-3-methyl-2-oxobutanoic acid + NADPH + H+ (R04440, EC 1.1.1.86). Catalysed by ketol-acid reductoisomerase: D5F51_00820.
  Alternative to steps 2-3: (S)-2-Acetolactate => (R)-2,3-Dihydroxy-3-methylbutanoate. (R)-2,3-Dihydroxy-3-methylbutanoate + NADP+ <=> (S)-2-Acetolactate + NADPH + H+ (R04439, EC 1.1.1.86). Catalysed by ketol-acid reductoisomerase: D5F51_00820.
(4) (R)-2,3-Dihydroxy-3-methylbutanoate => 3-Methyl-2-oxobutanoic acid. (R)-2,3-Dihydroxy-3-methylbutanoate <=> 3-Methyl-2-oxobutanoic acid + H2O (R04441, EC 4.2.1.9). Catalysed by dihydroxy-acid dehydratase: D5F51_00805.
(5) 3-Methyl-2-oxobutanoic acid <=> L-Valine. L-Valine + 2-Oxoglutarate <=> 3-Methyl-2-oxobutanoic acid + L-Glutamate (R01214, EC 2.6.1.42). Catalysed by branched-chain amino acid aminotransferase: D5F51_00800.
(6) New starting compound: 2-Oxobutanoate => (S)-2-Aceto-2-hydroxybutanoate. Pyruvate + 2-Oxobutanoate <=> (S)-2-Aceto-2-hydroxybutanoate + CO2 (R08648, EC 2.2.1.6). Catalysed by acetolactate synthase I/II/III large subunit: D5F51_00790, D5F51_03885, D5F51_08595; acetolactate synthase I/III small subunit: ilvN, D5F51_08590; acetolactate synthase II small subunit: D5F51_00795.
(7) (S)-2-Aceto-2-hydroxybutanoate <=> (R)-3-Hydroxy-3-methyl-2-oxopentanoate (R05069, EC 1.1.1.86). Catalysed by ketol-acid reductoisomerase: D5F51_00820.
(8) (R)-3-Hydroxy-3-methyl-2-oxopentanoate => (R)-2,3-Dihydroxy-3-methylpentanoate. (R)-2,3-Dihydroxy-3-methylpentanoate + NADP+ <=> (R)-3-Hydroxy-3-methyl-2-oxopentanoate + NADPH + H+ (R05068, EC 1.1.1.86). Catalysed by ketol-acid reductoisomerase: D5F51_00820.
(9) (R)-2,3-Dihydroxy-3-methylpentanoate => (S)-3-Methyl-2-oxopentanoic acid. (R)-2,3-Dihydroxy-3-methylpentanoate <=> (S)-3-Methyl-2-oxopentanoic acid + H2O (R05070, EC 4.2.1.9). Catalysed by dihydroxy-acid dehydratase: D5F51_00805.
(10) (S)-3-Methyl-2-oxopentanoic acid <=> L-Isoleucine. L-Isoleucine + 2-Oxoglutarate <=> (S)-3-Methyl-2-oxopentanoic acid + L-Glutamate (R02199, EC 2.6.1.42). Catalysed by branched-chain amino acid aminotransferase: D5F51_00800.

Reaction sequence 2
(1) Oxaloacetate + Acetyl-CoA => Citrate. Citrate + CoA <=> Acetyl-CoA + H2O + Oxaloacetate (R00351, EC 2.3.3.1). Catalysed by citrate synthase: D5F51_12720.
(2) Citrate => Isocitrate. Citrate <=> cis-Aconitate + H2O (R01325, EC 4.2.1.3). Catalysed by aconitate hydratase: acnA (D5F51_09080); aconitate hydratase 2 / 2-methylisocitrate dehydratase: acnB (D5F51_04390). Then: Isocitrate <=> cis-Aconitate + H2O (R01900, EC 4.2.1.3). Catalysed by aconitate hydratase: acnA; aconitate hydratase 2 / 2-methylisocitrate dehydratase: acnB. Alternatively: Citrate <=> Isocitrate (R01324, EC 4.2.1.3). Catalysed by aconitate hydratase: acnA; aconitate hydratase 2 / 2-methylisocitrate dehydratase: acnB.
(3) Isocitrate => 2-Oxoglutarate. Isocitrate + NADP+ <=> Oxalosuccinate + NADPH + H+ (R01899, EC 1.1.1.42). Catalysed by isocitrate dehydrogenase: D5F51_06675. Then: Oxalosuccinate <=> 2-Oxoglutarate + CO2 (R00268, EC 1.1.1.42). Catalysed by isocitrate dehydrogenase: D5F51_06675. Alternatively: Isocitrate + NADP+ <=> 2-Oxoglutarate + CO2 + NADPH + H+ (R00267, EC 1.1.1.42). Catalysed by isocitrate dehydrogenase: D5F51_06675.

Reaction sequence 3
(1) L-Glutamate => N-Acetyl-L-glutamate. Acetyl-CoA + L-Glutamate <=> CoA + N-Acetyl-L-glutamate (R00259, EC 2.3.1.1). Catalysed by amino-acid N-acetyltransferase: D5F51_17330.
(2) N-Acetyl-L-glutamate => N-Acetyl-L-glutamate 5-phosphate. ATP + N-Acetyl-L-glutamate <=> ADP + N-Acetyl-L-glutamate 5-phosphate (R02649, EC 2.7.2.8). Catalysed by acetylglutamate kinase: argB (D5F51_00615).
(3) N-Acetyl-L-glutamate 5-phosphate => N-Acetyl-L-glutamate 5-semialdehyde. N-Acetyl-L-glutamate 5-semialdehyde + Orthophosphate + NADP+ <=> N-Acetyl-L-glutamate 5-phosphate + NADPH + H+ (R03443, EC 1.2.1.38). Catalysed by N-acetyl-gamma-glutamyl-phosphate reductase: D5F51_00610.
(4) N-Acetyl-L-glutamate 5-semialdehyde => N-Acetylornithine. N-Acetylornithine + 2-Oxoglutarate <=> N-Acetyl-L-glutamate 5-semialdehyde + L-Glutamate (R02283, EC 2.6.1.11). Catalysed by acetylornithine/N-succinyldiaminopimelate aminotransferase: D5F51_20930.
(5) N-Acetylornithine => L-Ornithine. N-Acetylornithine + H2O <=> Acetate + L-Ornithine (R00669, EC 3.5.1.16). Catalysed by acetylornithine deacetylase: D5F51_00605.

Reaction sequence 4
(1) 3-Methyl-2-oxobutanoic acid + Acetyl-CoA => alpha-Isopropylmalate. alpha-Isopropylmalate + CoA <=> Acetyl-CoA + 3-Methyl-2-oxobutanoic acid + H2O (R01213, EC 2.3.3.13). Catalysed by 2-isopropylmalate synthase: D5F51_03860.
(2) alpha-Isopropylmalate => (2R,3S)-3-Isopropylmalate. alpha-Isopropylmalate <=> 2-Isopropylmaleate + H2O (R03968, EC 4.2.1.33). Catalysed by 3-isopropylmalate/(R)-2-methylmalate dehydratase large subunit: leuC (D5F51_03850); 3-isopropylmalate/(R)-2-methylmalate dehydratase small subunit: leuD (D5F51_03845). Then: (2R,3S)-3-Isopropylmalate <=> 2-Isopropylmaleate + H2O (R04001, EC 4.2.1.33). Catalysed by 3-isopropylmalate/(R)-2-methylmalate dehydratase large subunit: leuC; 3-isopropylmalate/(R)-2-methylmalate dehydratase small subunit: leuD.
(3) (2R,3S)-3-Isopropylmalate => 4-Methyl-2-oxopentanoate. (2R,3S)-3-Isopropylmalate + NAD+ <=> (2S)-2-Isopropyl-3-oxosuccinate + NADH + H+ (R04426, EC 1.1.1.85). Catalysed by 3-isopropylmalate dehydrogenase: leuB (D5F51_03855). Then: 4-Methyl-2-oxopentanoate + CO2 <=> (2S)-2-Isopropyl-3-oxosuccinate (R01652). Non-enzymatic.

Reaction sequence 5
(1) Pyruvate + Thiamin diphosphate => 2-(alpha-Hydroxyethyl)thiamine diphosphate. Pyruvate + Thiamin diphosphate <=> 2-(alpha-Hydroxyethyl)thiamine diphosphate + CO2 (R00014, EC 1.2.4.1, 2.2.1.6). Catalysed by pyruvate dehydrogenase E1 component: aceE (D5F51_04360); acetolactate synthase I/II/III large subunit: D5F51_00790, D5F51_03885, D5F51_08595; acetolactate synthase I/III small subunit: ilvN, D5F51_08590; acetolactate synthase II small subunit: D5F51_00795.
(2) 2-(alpha-Hydroxyethyl)thiamine diphosphate + Enzyme N6-(lipoyl)lysine <=> [Dihydrolipoyllysine-residue acetyltransferase] S-acetyldihydrolipoyllysine + Thiamin diphosphate (R03270, EC 1.2.4.1). Catalysed by pyruvate dehydrogenase E1 component: aceE.
(3) [Dihydrolipoyllysine-residue acetyltransferase] S-acetyldihydrolipoyllysine => Acetyl-CoA + Enzyme N6-(dihydrolipoyl)lysine. Acetyl-CoA + Enzyme N6-(dihydrolipoyl)lysine <=> CoA + [Dihydrolipoyllysine-residue acetyltransferase] S-acetyldihydrolipoyllysine (R02569, EC 2.3.1.12). Catalysed by pyruvate dehydrogenase E2 component (dihydrolipoyllysine-residue acetyltransferase): D5F51_04365.
  Alternative to steps 1-3: Pyruvate => Acetyl-CoA. Pyruvate + CoA + NAD+ <=> Acetyl-CoA + CO2 + NADH + H+ (R00209, EC 1.2.1.104). Catalysed by pyruvate dehydrogenase E1 component: aceE; dihydrolipoyl dehydrogenase: D5F51_00665, lpdA (D5F51_04370); pyruvate dehydrogenase E2 component (dihydrolipoyllysine-residue acetyltransferase): D5F51_04365. Alternatively: 2 Reduced ferredoxin + Acetyl-CoA + CO2 + 2 H+ <=> 2 Oxidized ferredoxin + Pyruvate + CoA (R01196, EC 1.2.7.1). Catalysed by pyruvate-ferredoxin/flavodoxin oxidoreductase: nifJ (D5F51_08370). Alternatively: Pyruvate + CoA + Oxidized flavodoxin <=> Acetyl-CoA + CO2 + Reduced flavodoxin (R10866, EC 1.2.8.1). Catalysed by pyruvate-ferredoxin/flavodoxin oxidoreductase: nifJ.
(4) Enzyme N6-(dihydrolipoyl)lysine => Enzyme N6-(lipoyl)lysine. Enzyme N6-(dihydrolipoyl)lysine + NAD+ <=> Enzyme N6-(lipoyl)lysine + NADH + H+ (R07618, EC 1.8.1.4). Catalysed by dihydrolipoyl dehydrogenase: D5F51_00665, lpdA.

Reaction sequence 6 (genes listed for only part of it)
(1) Pyruvate => (R)-2-Methylmalate. Reaction R07399. No gene is listed for this step.
(2) (R)-2-Methylmalate => 2-Methylmaleate. (R)-2-Methylmalate <=> 2-Methylmaleate + H2O (R03896, EC 4.2.1.35). Catalysed by 3-isopropylmalate/(R)-2-methylmalate dehydratase large subunit: leuC; 3-isopropylmalate/(R)-2-methylmalate dehydratase small subunit: leuD.
(3) 2-Methylmaleate => D-erythro-3-Methylmalate. 2-Methylmaleate + H2O <=> D-erythro-3-Methylmalate (R03898, EC 4.2.1.35). Catalysed by 3-isopropylmalate/(R)-2-methylmalate dehydratase large subunit: leuC; 3-isopropylmalate/(R)-2-methylmalate dehydratase small subunit: leuD.
(4) D-erythro-3-Methylmalate => 2-Oxobutanoate. 2-Oxobutanoate + CO2 + NADH + H+ <=> D-erythro-3-Methylmalate + NAD+ (R00994, EC 1.1.1.85). Catalysed by 3-isopropylmalate dehydrogenase: leuB.

Further reactions
  L-Aspartate => 4-Phospho-L-aspartate. ATP + L-Aspartate <=> ADP + 4-Phospho-L-aspartate (R00480, EC 2.7.2.4). Catalysed by aspartate kinase: lysC (D5F51_20480).
  4-Phospho-L-aspartate => L-Aspartate 4-semialdehyde. L-Aspartate 4-semialdehyde + Orthophosphate + NADP+ <=> 4-Phospho-L-aspartate + NADPH + H+ (R02291, EC 1.2.1.11). Catalysed by aspartate-semialdehyde dehydrogenase: asd (D5F51_21230).
  2-Oxoglutarate <=> L-Glutamate. L-Alanine + 2-Oxoglutarate <=> Pyruvate + L-Glutamate (R00258, EC 2.6.1.2). Catalysed by alanine-synthesizing transaminase: D5F51_05205.
  Links 2-Oxoglutarate + L-Phenylalanine and L-Glutamate + Phenylpyruvate. L-Phenylalanine + 2-Oxoglutarate <=> Phenylpyruvate + L-Glutamate (R00694, EC 2.6.1.1). Catalysed by aspartate aminotransferase: D5F51_06145.
  Links 2-Oxoglutarate + L-Tyrosine and L-Glutamate + 3-(4-Hydroxyphenyl)pyruvate. L-Tyrosine + 2-Oxoglutarate <=> 3-(4-Hydroxyphenyl)pyruvate + L-Glutamate (R00734, EC 2.6.1.1). Catalysed by aspartate aminotransferase: D5F51_06145.
  2-Oxoglutarate => Succinyl-CoA. 2-Oxoglutarate + CoA + NAD+ <=> Succinyl-CoA + CO2 + NADH + H+ (R08549, EC 1.2.1.105). Catalysed by 2-oxoglutarate dehydrogenase E1 component: sucA (D5F51_12695); dihydrolipoyl dehydrogenase: D5F51_00665, lpdA; 2-oxoglutarate dehydrogenase E2 component (dihydrolipoamide succinyltransferase): odhB (D5F51_12690).
  2-Oxoadipate => Glutaryl-CoA. 2-Oxoadipate + CoA + NAD+ <=> Glutaryl-CoA + CO2 + NADH + H+ (R01933, EC 1.2.1.-). Catalysed by dihydrolipoyl dehydrogenase: D5F51_00665, lpdA; 2-oxoglutarate dehydrogenase E2 component (dihydrolipoamide succinyltransferase): odhB.
  3-Methyl-2-oxobutanoic acid => 2-Methylpropanoyl-CoA. 3-Methyl-2-oxobutanoic acid + CoA + NAD+ <=> 2-Methylpropanoyl-CoA + CO2 + NADH + H+ (R01210, EC 1.2.1.25). Catalysed by dihydrolipoyl dehydrogenase: D5F51_00665, lpdA.
  2-Oxobutanoate <=> (S)-2-Aminobutanoate. (S)-2-Aminobutanoate + 2-Oxoglutarate <=> 2-Oxobutanoate + L-Glutamate (R10991, EC 2.6.1.42). Catalysed by branched-chain amino acid aminotransferase: D5F51_00800.
  (S)-3-Methyl-2-oxopentanoic acid => (S)-2-Methylbutanoyl-CoA. (S)-3-Methyl-2-oxopentanoic acid + CoA + NAD+ <=> (S)-2-Methylbutanoyl-CoA + CO2 + NADH + H+ (R03171, EC 1.2.1.25). Catalysed by dihydrolipoyl dehydrogenase: D5F51_00665, lpdA.
  Oxaloacetate <=> L-Aspartate. L-Aspartate + 2-Oxoglutarate <=> Oxaloacetate + L-Glutamate (R00355, EC 2.6.1.1). Catalysed by aspartate aminotransferase: D5F51_06145.
  alpha-Isopropylmalate => (2R,3S)-3-Isopropylmalate. (2R,3S)-3-Isopropylmalate <=> alpha-Isopropylmalate (R10170, EC 4.2.1.33). Catalysed by 3-isopropylmalate/(R)-2-methylmalate dehydratase large subunit: leuC; 3-isopropylmalate/(R)-2-methylmalate dehydratase small subunit: leuD.
  (2R,3S)-3-Isopropylmalate => 4-Methyl-2-oxopentanoate. (2R,3S)-3-Isopropylmalate + NAD+ <=> 4-Methyl-2-oxopentanoate + CO2 + NADH + H+ (R10052, EC 1.1.1.85). Catalysed by 3-isopropylmalate dehydrogenase: leuB.
  4-Methyl-2-oxopentanoate <=> L-Leucine. L-Leucine + 2-Oxoglutarate <=> 4-Methyl-2-oxopentanoate + L-Glutamate (R01090, EC 2.6.1.42). Catalysed by branched-chain amino acid aminotransferase: D5F51_00800.
  4-Methyl-2-oxopentanoate => 3-Methylbutanoyl-CoA. 4-Methyl-2-oxopentanoate + CoA + NAD+ <=> 3-Methylbutanoyl-CoA + CO2 + NADH + H+ (R01651, EC 1.2.1.25). Catalysed by dihydrolipoyl dehydrogenase: D5F51_00665, lpdA.
  2-(2'-Methylthio)ethylmalic acid <=> 3-(2'-Methylthio)ethylmalic acid (R08620, EC 4.2.1.170). Catalysed by 3-isopropylmalate/(R)-2-methylmalate dehydratase large subunit: leuC.
  Links 2-Oxo-5-methylthiopentanoic acid and Homomethionine. 2-Oxo-5-methylthiopentanoic acid + L-Amino acid <=> Homomethionine + 2-Oxo acid (R08622, EC 2.6.1.-). Catalysed by branched-chain amino acid aminotransferase: D5F51_00800.
  2-(3'-Methylthio)propylmalic acid <=> 3-(3'-Methylthio)propylmalic acid (R08624, EC 4.2.1.170). Catalysed by 3-isopropylmalate/(R)-2-methylmalate dehydratase large subunit: leuC.
  Links 2-Oxo-6-methylthiohexanoic acid and Dihomomethionine. 2-Oxo-6-methylthiohexanoic acid + L-Amino acid <=> Dihomomethionine + 2-Oxo acid (R08626, EC 2.6.1.-). Catalysed by branched-chain amino acid aminotransferase: D5F51_00800.
  2-(4'-Methylthio)butylmalic acid <=> 3-(4'-Methylthio)butylmalic acid (R08628, EC 4.2.1.170). Catalysed by 3-isopropylmalate/(R)-2-methylmalate dehydratase large subunit: leuC.
  2-(5'-Methylthio)pentylmalic acid <=> 3-(5'-Methylthio)pentylmalic acid (R08634, EC 4.2.1.170). Catalysed by 3-isopropylmalate/(R)-2-methylmalate dehydratase large subunit: leuC.
  2-(6'-Methylthio)hexylmalic acid <=> 3-(6'-Methylthio)hexylmalic acid (R08641, EC 4.2.1.170). Catalysed by 3-isopropylmalate/(R)-2-methylmalate dehydratase large subunit: leuC.
  2-(7'-Methylthio)heptylmalic acid <=> 3-(7'-Methylthio)heptylmalic acid (R08645, EC 4.2.1.170). Catalysed by 3-isopropylmalate/(R)-2-methylmalate dehydratase large subunit: leuC.

This pathway is 2-Oxocarboxylic acid metabolism - Yersinia hibernica CFS1934.
KEGG pathway yhi01210
Class: Pathway map

2-Oxocarboxylic acids, also called 2-oxo acids and alpha-keto acids, are the most elementary set of metabolites that includes pyruvate (2-oxopropanoate), 2-oxobutanoate, oxaloacetate (2-oxosuccinate) and 2-oxoglutarate. This diagram illustrates the architecture of chain extension and modification reaction modules for 2-oxocarboxylic acids. The chain extension module RM001 is a tricarboxylic pathway where acetyl-CoA derived carbon is used to extend the chain length by one. The chain modification modules RM002 (including RM032) and RM033, together with a reductive amination step (RC00006 or RC00036), generate basic and branched-chain amino acids, respectively. The modification module RM030 is used in the biosynthesis of glucosinolates, a class of plant secondary metabolites, for conversion to oxime followed by addition of thio-glucose moiety. Furthermore, the chain extension from 2-oxoadipate to 2-oxosuberate is followed by coenzyme B biosynthesis in methonogenic archaea.

Modules complete in this genome
  Valine/isoleucine biosynthesis, pyruvate => valine / 2-oxobutanoate => isoleucine (M00019)
  Ornithine biosynthesis, glutamate => ornithine (M00028)
  Citrate cycle, first carbon oxidation, oxaloacetate => 2-oxoglutarate (M00010)
  Citrate cycle, second carbon oxidation, 2-oxoglutarate => oxaloacetate (M00011)
  Leucine biosynthesis, 2-oxoisovalerate => 2-oxoisocaproate (M00432)
  Pyruvate oxidation, pyruvate => acetyl-CoA (M00307)
